Lactobacillus plantarum strain Lp998 (Tjmoutinho/Lactobacillus): Glyoxylate and dicarboxylate metabolism
Organism: Lactiplantibacillus plantarum
8 reactions and 7 genes.
The model file names no subsystems; reactions are grouped by the subsystem or pathway that their identifiers have in BiGG, VMH, KEGG or MetaCyc, so a group may be only a fragment of its pathway.

reaction | equation | compartment | EC | gene rule | PMID
rxn01280_c: (R)-Glycerate:NAD+ oxidoreductase | NAD + Glycerate <-> NADH + H+ + Tartronate semialdehyde | cytosol | 1.1.1.60 | 1590_._484_._peg_._1377 or 1590_._484_._peg_._1377 | -
rxn01281_c: (R)-Glycerate:NADP+ oxidoreductase | NADP + Glycerate <-> NADPH + H+ + Tartronate semialdehyde | cytosol | 1.1.1.60 | 1590_._484_._peg_._1377 or 1590_._484_._peg_._1377 | -
rxn00245_c: (R,R)-tartrate hydro-lyase (oxaloacetate-forming) | Tartrate -> H2O + Oxaloacetate | cytosol | 4.2.1.32 | 1590_._484_._peg_._734 or 1590_._484_._peg_._735 | -
rxn00324_c: Glycolate:NADP+ oxidoreductase | NADP + Glycolate <-> NADPH + Glyoxalate + H+ | cytosol | 1.1.1.26, 1.1.1.79 | 1590_._484_._peg_._266 and 1590_._484_._peg_._266 | -
rxn00512_c: Glycolate:NAD+ oxidoreductase | NAD + Glycolate <-> NADH + Glyoxalate + H+ | cytosol | 1.1.1.26, 1.1.1.29, 1.1.99.14 | (1590_._484_._peg_._266 and 1590_._484_._peg_._266) or 1590_._484_._peg_._266 | -
rxn00328_c: 4-hydroxy-2-oxoglutarate glyoxylate-lyase (pyruvate-forming) | 4-Hydroxy-2-oxoglutarate <-> Pyruvate + Glyoxalate | cytosol | 4.1.3.16, 4.1.3.42 | (1590_._484_._peg_._2645 and 1590_._484_._peg_._2645) or 1590_._484_._peg_._2645 | -
rxn00908_c: glycine synthase | NAD + Glycine + Tetrahydrofolate <-> NADH + CO2 + NH3 + 5-10-Methylenetetrahydrofolate | cytosol | 1.4.4.2, 1.8.1.4, 2.1.2.10 | 1590_._484_._peg_._1246 | -
rxn01014_c: hydroxypyruvate carboxy-lyase (glycolaldehyde-forming) | H+ + Hydroxypyruvate <-> CO2 + Glycolaldehyde | cytosol | 4.1.1.40 | 1590_._484_._peg_._3236 | -

Genes: 1590_._484_._peg_._1377, 1590_._484_._peg_._734, 1590_._484_._peg_._735, 1590_._484_._peg_._266, 1590_._484_._peg_._1246, 1590_._484_._peg_._2645, 1590_._484_._peg_._3236